palmitoleate biosynthesis II (plants and bacteria) in an organism or community that the file does not name
Subsystem of Rectum.out.p_ctg.gfa.seq.fa.len.circular.fa.179 (ParkinsonLab/ChickenGIT_modeling), a genome-scale metabolic model of an organism or community that the file does not name. It holds 6 reactions and 1 gene.

1. Dodecanoyl-[acyl-carrier-protein] hydrolase (rxn06556_c0), EC 3.1.2.21
   H2O + Dodecanoyl-ACP => H+ + ACP + ddca  (cytosol)
   Genes: Rectum_out_p_ctg_gfa_seq_fa_len_circular_703310_705469
   KEGG R04014; MetaNetX MNXR108591

2. fatty-acyl-ACP hydrolase (rxn08433_c0), EC 3.1.2.14
   H2O + Decanoyl-ACP => H+ + ACP + Decanoate  (cytosol)
   KEGG R08158; MetaNetX MNXR111735

3. fatty-acyl-ACP hydrolase (rxn08434_c0), EC 3.1.2.14
   H2O + Myristoyl-ACP => H+ + ACP + Myristic acid  (cytosol)
   KEGG R08159; MetaNetX MNXR111736

4. fatty-acyl-ACP hydrolase (rxn08438_c0), EC 3.1.2.14
   H2O + Octanoyl-ACP => H+ + ACP + octanoate  (cytosol)
   KEGG R08157; MetaNetX MNXR111734

5. fatty-acyl-ACP hydrolase (rxn09456_c0), EC 3.1.2.14
   H2O + Octadecanoyl-ACP => H+ + ACP + ocdca  (cytosol)

6. RXN-9548 (rxn34724_c0), EC 3.1.2.14
   H2O + Stearoyl-[acyl-carrier protein] => H+ + ACP + ocdca  (cytosol)